Ascorbate and aldarate metabolism in Dialister sp. CAG:486 (metagenomic species pangenome msp_0426)
Subsystem of Gut microbiome atlas model msp_0426, a genome-scale metabolic model of Dialister sp. CAG:486 (metagenomic species pangenome msp_0426). It holds 5 reactions.
The model file names no subsystems; reactions are grouped by the subsystem or pathway that their identifiers have in BiGG, VMH, KEGG or MetaCyc, so a group may be only a fragment of its pathway.

1. 5-Dehydro-4-deoxy-D-glucarate tartronate-semialdehyde-lyase, EC 4.1.2.20
   5-Dehydro-4-deoxy-D-glucarate <=> Pyruvate + Tartronate semialdehyde  (cytosol)

2. rxn02346, EC 4.1.2.20
   Pyruvate + Tartronate semialdehyde <=> 2-Dehydro-3-deoxy-D-glucarate  (cytosol)

3. D-Glucuronolactone:NAD+ oxidoreductase, EC 1.2.1.3
   2 H2O + NAD + Glucurone => NADH + 3 H+ + D-Glucarate  (cytosol)

4. rxn07489, EC 3.1.3.-
   H2O + L-Galactose 1-phosphate => Phosphate + H+ + L-Galactose  (cytosol)

5. rxn07490, EC 1.1.1.122
   NAD + L-Galactose <=> NADH + H+ + L-Galactono-1,4-lactone  (cytosol)